AGORA2 Bordetella hinzii OH87 BAL007II: Sulfur metabolism
Organism: Bordetella hinzii OH87 BAL007II
7 reactions and 11 genes.

1. Sulfate adenyltransferase, EC 2.7.7.4
   ATP + GTP + H2O + sulfate → 5-adenylyl sulfate(2-) + GDP + phosphate + Diphosphate  (cytosol)
   Genes: g.240068.CDS.4013 and g.240068.CDS.4261

2. Taurine dioxygenase, EC 1.14.11.17
   2-Oxoglutarate + O2 + Taurine → Aminoacetaldehyde + CO2 + H+ + Sulfite + Succinate  (cytosol)
   Genes: g.240068.CDS.1677

3. sulfite reductase (NADPH2), EC 1.8.2.2
   3 H2O + Hydrogen sulfide + 3 NADP+ ⇌ 5 H+ + 3 NADPH + Sulfite  (cytosol)
   Genes: g.240068.CDS.4579 and unknown gene

4. Thiosulfate thiol sulfurtransferase
   2 Reduced glutathione + thiosulfate(2-) ⇌ Oxidized glutathione + Hydrogen sulfide + Sulfite  (cytosol)
   Genes: g.240068.CDS.525

5. FMN-dependent monooxygenase taurine
   Reduced FMN + O2 + Taurine → Aminoacetaldehyde + FMN + H2O + H+ + Sulfite  (cytosol)
   Genes: g.240068.CDS.2638

6. AMP,sulfite:thioredoxin-disulfide oxidoreductase(adenosine-5-phosphosulfate-forming), EC 1.8.4.10
   H2O + Phosphoadenosine phosphosulfate + Reduced thioredoxin → AMP + 2 H+ + phosphate + Sulfite + Oxidized thioredoxin  (cytosol)
   Genes: g.240068.CDS.4230 and g.240068.CDS.4230

7. Thioredoxin reductase (EC 1.8.1.9)
   H+ + NADPH + Oxidized thioredoxin ⇌ NADP+ + Reduced thioredoxin  (cytosol)
   Genes: g.240068.CDS.3435 or g.240068.CDS.43 or g.240068.CDS.2878 or g.240068.CDS.420

Genes: g.240068.CDS.4230, g.240068.CDS.4013, g.240068.CDS.4261, g.240068.CDS.4579, g.240068.CDS.1677, g.240068.CDS.2638, g.240068.CDS.3435, g.240068.CDS.43, g.240068.CDS.2878, g.240068.CDS.420, g.240068.CDS.525